Cardiolipin Biosynthesis CL(10:0/i-12:0/a-15:0/i-20:0) (SMP0180389)

Organism: Homo sapiens
Category: Metabolite Pathway / Metabolic

Reactions among these elements
1. Dihydroxyacetone phosphate + NADH => Glycerol 3-phosphate + NAD; catalyst: Glycerol-3-phosphate dehydrogenase [NAD(+)], cytoplasmic (GPD1)
2. Decanoyl-CoA + Glycerol 3-phosphate => Coenzyme A + LysoPA(10:0/0:0); catalyst: Glycerol-3-phosphate acyltransferase (GPAM), glycerol-3-phosphate acyltransferase
3. LysoPA(10:0/0:0) + Isododecanoyl-CoA => Coenzyme A + PA(10:0/i-12:0); catalyst: 1-Acyl-sn-glycerol-3-phosphate acyltransferase epsilon

Proteins
Glycerol-3-phosphate dehydrogenase [NAD(+)], cytoplasmic (GPD1, P21695); 1-Acyl-sn-glycerol-3-phosphate acyltransferase epsilon (AGPAT5, Q9NUQ2); Phosphatidate cytidylyltransferase 2 (CDS2, O95674); CDP-diacylglycerol--glycerol-3-phosphate 3-phosphatidyltransferase, mitochondrial (PGS1, Q32NB8); Phosphatidylglycerophosphatase and protein-tyrosine phosphatase 1 (PTPMT1, Q8WUK0); Cardiolipin synthase (CRLS1, Q9UJA2); Glycerol-3-phosphate acyltransferase

Genes in the diagram
GPAM

Metabolites
CDP-DG(a-15:0/i-20:0); Coenzyme A; Cytidine monophosphate; Cytidine triphosphate; Decanoyl-CoA; Dihydroxyacetone phosphate; Glycerol 3-phosphate; Hydrogen Ion; Isododecanoyl-CoA; LysoPA(10:0/0:0); NAD; NADH; PA(10:0/i-12:0); PG(16:0/16:0); Phosphate; Pyrophosphate; Water

Summary
Cardiolipin (CL) is an important component of the inner mitochondrial membrane where it constitutes about 20% of the total lipid composition. It is essential for the optimal function of numerous enzymes that are involved in mitochondrial energy metabolism (Wikipedia). Cardiolipin biosynthesis occurs mainly in the mitochondria, but there also exists an alternative synthesis route for CDP-diacylglycerol that takes place in the endoplasmic reticulum. This second route may supplement this pathway. All membrane-localized enzymes are coloured dark green in the image. First, dihydroxyacetone phosphate (or glycerone phosphate) from glycolysis is used by the cytosolic enzyme glycerol-3-phosphate dehydrogenase [NAD(+)] to synthesize sn-glycerol 3-phosphate. Second, the mitochondrial outer membrane enzyme glycerol-3-phosphate acyltransferase esterifies an acyl-group to the sn-1 position of sn-glycerol 3-phosphate to form 1-acyl-sn-glycerol 3-phosphate (lysophosphatidic acid or LPA). Third, the enzyme 1-acyl-sn-glycerol-3-phosphate acyltransferase converts LPA into phosphatidic acid (PA or 1,2-diacyl-sn-glycerol 3-phosphate) by esterifying an acyl-group to the sn-2 position of the glycerol backbone. PA is then transferred to the inner mitochondrial membrane to continue cardiolipin synthesis. Fourth, magnesium-dependent phosphatidate cytidylyltransferase catalyzes the conversion of PA into CDP-diacylglycerol. Fifth, CDP-diacylglycerol--glycerol-3-phosphate 3-phosphatidyltransferase synthesizes phosphatidylglycerophosphate (PGP). Sixth, phosphatidylglycerophosphatase and protein-tyrosine phosphatase dephosphorylates PGP to form phosphatidylglycerol (PG). Last, cardiolipin synthase catalyzes the synthesis of cardiolipin by transferring a phosphatidyl group from a second CDP-diacylglycerol to PG. It requires a divalent metal cation cofactor.

References
PMID 16678169, PMID 21173190, PMID 22409430, PMID 18238778, PMID 16460752, PMID 24549054, PMID 7772607, PMID 14702039, PMID 17974005